A KEGG organism pathway
Organism: Campylobacter jejuni subsp. jejuni 00-1597 (Prokaryotes > Bacteria > Campylobacterota > Campylobacter)
Genes are placed on KEGG's reference pathway by orthology. The organism may not use every step.

## Reaction sequence 1 (genes listed for only part of it)
1) GTP => 2,5-Diamino-6-(5-phospho-D-ribosylamino)pyrimidin-4(3H)-one. GTP + 4 H2O <=> Formate + 2,5-Diamino-6-(5-phospho-D-ribosylamino)pyrimidin-4(3H)-one + 2 Orthophosphate (R00425, EC 3.5.4.25). Catalysed by GTP cyclohydrolase II: PJ17_04860; 3,4-dihydroxy 2-butanone 4-phosphate synthase / GTP cyclohydrolase II: PJ17_02770.
2) 2,5-Diamino-6-(5-phospho-D-ribosylamino)pyrimidin-4(3H)-one => 5-Amino-6-(5'-phosphoribosylamino)uracil. 2,5-Diamino-6-(5-phospho-D-ribosylamino)pyrimidin-4(3H)-one + H2O <=> 5-Amino-6-(5'-phosphoribosylamino)uracil + Ammonia (R03459, EC 3.5.4.26). Catalysed by diaminohydroxyphosphoribosylaminopyrimidine deaminase / 5-amino-6-(5-phosphoribosylamino)uracil reductase: PJ17_08460.
3) 5-Amino-6-(5'-phosphoribosylamino)uracil => 5-Amino-6-(5'-phospho-D-ribitylamino)uracil. 5-Amino-6-(5'-phospho-D-ribitylamino)uracil + NADP+ <=> 5-Amino-6-(5'-phosphoribosylamino)uracil + NADPH + H+ (R03458, EC 1.1.1.193). Catalysed by diaminohydroxyphosphoribosylaminopyrimidine deaminase / 5-amino-6-(5-phosphoribosylamino)uracil reductase: PJ17_08460.
4) 5-Amino-6-(5'-phospho-D-ribitylamino)uracil => 5-Amino-6-(1-D-ribitylamino)uracil. Reaction R07280. No gene is listed for this step.
5) New starting compound: D-Ribulose 5-phosphate => L-3,4-Dihydroxybutan-2-one 4-phosphate. D-Ribulose 5-phosphate <=> L-3,4-Dihydroxybutan-2-one 4-phosphate + Formate (R07281, EC 4.1.99.12). Catalysed by 3,4-dihydroxy 2-butanone 4-phosphate synthase / GTP cyclohydrolase II: PJ17_02770.
6) 5-Amino-6-(1-D-ribitylamino)uracil + L-3,4-Dihydroxybutan-2-one 4-phosphate => 6,7-Dimethyl-8-(D-ribityl)lumazine. 5-Amino-6-(1-D-ribitylamino)uracil + L-3,4-Dihydroxybutan-2-one 4-phosphate <=> 6,7-Dimethyl-8-(D-ribityl)lumazine + 2 H2O + Orthophosphate (R04457, EC 2.5.1.78). Catalysed by 6,7-dimethyl-8-ribityllumazine synthase: ribH (PJ17_01860).
7) 6,7-Dimethyl-8-(D-ribityl)lumazine => Riboflavin. 2 6,7-Dimethyl-8-(D-ribityl)lumazine <=> Riboflavin + 5-Amino-6-(1-D-ribitylamino)uracil (R00066, EC 2.5.1.9). Catalysed by riboflavin synthase: PJ17_06220.
8) Riboflavin => FMN. ATP + Riboflavin <=> ADP + FMN (R00549, EC 2.7.1.26). Catalysed by riboflavin kinase / FMN adenylyltransferase: PJ17_02855.
9) FMN => FAD. ATP + FMN <=> Diphosphate + FAD (R00161, EC 2.7.7.2). Catalysed by riboflavin kinase / FMN adenylyltransferase: PJ17_02855.

## Further reactions
  Dimethylallyl phosphate + Reduced FMN => Prenylated FMNH2. Dimethylallyl phosphate + Reduced FMN <=> Prenylated FMNH2 + Orthophosphate (R11225, EC 2.5.1.129). Catalysed by flavin prenyltransferase: PJ17_03725.

This pathway is Riboflavin metabolism - Campylobacter jejuni subsp. jejuni 00-1597.
KEGG pathway cjl00740
Class: Metabolism > Metabolism of cofactors and vitamins
